AGORA 1.03 Ruminococcaceae bacterium D16: Pentose and glucuronate interconversions
Organism: Ruminococcaceae bacterium D16
3 reactions and 3 genes.

- D-Altronate -> 2-Dehydro-3-deoxy-D-gluconate + H2O in the cytosol. altronate hydrolase (EC 4.2.1.7), encoded by 552398.3.peg.2620.
- 2-Dehydro-3-deoxy-D-gluconate + ATP -> 2-Dehydro-3-deoxy-D-gluconate 6-phosphate + ADP + H+ in the cytosol. 2-dehydro-3-deoxygluconokinase (EC 2.7.1.178, 2.7.1.45), encoded by 552398.3.peg.2898.
- L-Ribulose 5-phosphate <-> L-Xylulose 5-phosphate in the cytosol. L-ribulose-5-phosphate 3-epimerase, encoded by 552398.3.peg.2597.

Genes: 552398.3.peg.2620, 552398.3.peg.2898, 552398.3.peg.2597